2016_01_18_meoh_models (marichards/methanococcus): Arginine Biosynthesis
Organism: an organism or community that the file does not name
9 reactions and 8 genes.

1. N2-Acetyl-L-ornithine:2-oxoglutarate aminotransferase, EC 2.6.1.11
   2-Oxoglutarate + N-Acetylornithine ⇌ L-Glutamate + 2-Acetamido-5-oxopentanoate  (cytosol)
   Genes: mmp1101

2. Acetyl-CoA:L-glutamate N-acetyltransferase, EC 2.3.1.1
   Acetyl-CoA + L-Glutamate → H+ + CoA + N-Acetyl-L-glutamate  (cytosol)
   Genes: mmp0897

3. N2-Acetyl-L-ornithine:L-glutamate N-acetyltransferase, EC 2.3.1.35
   L-Glutamate + N-Acetylornithine ⇌ N-Acetyl-L-glutamate + Ornithine  (cytosol)
   Genes: mmp0897

4. Carbamoyl-phosphate:L-ornithine carbamoyltransferase, EC 2.1.3.3
   Carbamoylphosphate + Ornithine → 2 H+ + Phosphate + Citrulline  (cytosol)
   Genes: mmp0553

5. L-Citrulline:L-aspartate ligase (AMP-forming), EC 6.3.4.5
   ATP + L-Aspartate + Citrulline ⇌ L-Argininosuccinate + PPi + AMP  (cytosol)
   Genes: mmp0073

6. N-(L-Argininosuccinate) arginie-lyase, EC 4.3.2.1
   L-Argininosuccinate ⇌ Fumarate + L-Arginine  (cytosol)
   Genes: mmp0013

7. N2-Acetyl-L-ornithine amidohydrolase, EC 3.5.1.14, 3.5.1.16
   H2O + N-Acetylornithine ⇌ Acetate + Ornithine  (cytosol)
   Genes: mmp1398

8. ATP:N-acetyl-L-glutamate 5-phosphotransferase, EC 2.7.2.8
   H+ + ATP + N-Acetyl-L-glutamate ⇌ ADP + n-acetylglutamyl-phosphate  (cytosol)
   Genes: mmp0063

9. N-Acetyl-L-glutamate-5-semialdehyde:NADP+ 5-oxidoreductase, EC 1.2.1.38
   NADPH + n-acetylglutamyl-phosphate → NADP + Phosphate + 2-Acetamido-5-oxopentanoate  (cytosol)
   Genes: mmp0116

Genes: mmp0013, mmp1101, mmp0073, mmp0897, mmp0116, mmp0553, mmp1398, mmp0063